EMBL GEMs Bacteroides coprophilus DSM 18228 JCM 13818: genome-scale metabolic model of Bacteroides coprophilus DSM 18228 JCM 13818
Built automatically with CarveMe from the RefSeq genome (Machado et al. 2018, PMID 30192979).

The model has 1254 reactions, 945 metabolites and 518 genes. Metabolites by compartment: cytosol 673, periplasm 142, extracellular space 130.
The model file names no subsystems; reactions are grouped by the subsystem or pathway that their identifiers have in BiGG, VMH, KEGG or MetaCyc, so a group may be only a fragment of its pathway.

Subsystems (reactions, genes):
- Exchange and demand reactions: 130, 0
- Cell Envelope Biosynthesis: 114, 26
- Nucleotide Salvage Pathway: 98, 43
- Cofactor and Prosthetic Group Biosynthesis: 92, 73
- Glycerophospholipid metabolism: 81, 7
- Transport, Inner Membrane: 77, 18
- Alternate Carbon Metabolism: 68, 65
- Transport, Outer Membrane Porin: 62, 2
- Transport: 52, 40
- Transport, extracellular: 40, 15
- Tyrosine, Tryptophan, and Phenylalanine Metabolism: 23, 25
- Purine and Pyrimidine Biosynthesis: 21, 22
- Glycolysis / Gluconeogenesis: 18, 23
- Inorganic Ion Transport and Metabolism: 18, 10
- Methionine Metabolism: 16, 11
- Valine, leucine, and isoleucine metabolism: 15, 11
- Lipopolysaccharide Biosynthesis / Recycling: 15, 11
- Murein Recycling: 14, 12
- Arginine and proline metabolism: 14, 14
- Membrane Lipid Metabolism: 12, 7
- Murein Biosynthesis: 12, 5
- Folate Metabolism: 12, 10
- Threonine and Lysine Metabolism: 11, 11
- Pyruvate metabolism: 10, 11
- Alanine and Aspartate Metabolism: 10, 14
- Glycine and Serine Metabolism: 10, 11
- Pentose phosphate pathway: 10, 8
- Histidine metabolism: 9, 8
- Reactions with no subsystem: 9, 6
- Transport, Outer Membrane: 8, 2
- Cysteine Metabolism: 8, 15
- Nitrogen metabolism: 8, 6
- Amino Acid Metabolism: 7, 4
- Energy Metabolism: 7, 8
- 4 hydroxyphenylacetate catabolism: 6, 1
- NAD Metabolism: 6, 5
- Citric Acid Cycle: 5, 5
- Methylglyoxal Metabolism: 5, 6
- Oxidative Phosphorylation: 5, 9
- Nucleotide Metabolism: 4, 4
- TCA cycle: 4, 4
- Pyrimidine metabolism: 4, 4
- Fatty Acid Metabolism: 4, 0
- Galactose metabolism: 4, 2
- Xylan Metabolism: 4, 1
- Glutamate metabolism: 4, 3
- Anaplerotic Reactions: 4, 4
- Starch metabolism: 3, 2
- Butanoate metabolism: 3, 3
- Central Metabolism: 3, 4
- Glycine, serine, alanine, and threonine metabolism: 3, 3
- Mannan Metabolism: 3, 1
- Tyrosine metabolism: 2, 1
- Lipids: 2, 1
- Fatty Acid Degradation: 2, 1
- Propanoate metabolism: 2, 3
- Nucleotides: 2, 3
- Glycerolipid metabolism: 2, 1
- Purine metabolism: 2, 1
- Starch and sucrose metabolism: 2, 2
- Aromatic Compound degradation: 2, 0
- Riboflavin metabolism: 2, 1
- Phosphate and sulfur: 2, 0
- Glucan Metabolism: 2, 2
- Amino acids and related molecules: 2, 2
- Laminarine Metabolism: 2, 2
- Biomass and maintenance functions: 2, 4
- Respiration: 2, 1
- Nucleotides and nucleic acids: 2, 1
- Aminosugars metabolism: 1, 0
- Coenzymes and prosthetic groups: 1, 1
- IMP Biosynthesis: 1, 1
- Redox Metabolism: 1, 1
- Tryptophan metabolism: 1, 0
- Phenylalanine, tyrosine and tryptophan biosynthesis: 1, 2
- Cellulose Metabolism: 1, 0
- Alternate Carbon and Nitrogen source, Amines and Polyamines Metabolism: 1, 1
- Other Amino Acid Metabolism: 1, 1
- Secondary transporters: 1, 0
- Lysine biosynthesis: 1, 1
- Folate biosynthesis: 1, 1
- Pyrimidine catabolism: 1, 1
- Fatty acid activation: 1, 1
- Membrane bioenergetics: 1, 1
- Respiratory chain: 1, 2
- Glycine, serine and threonine metabolism: 1, 1
- One carbon pool by folate: 1, 2
- Glyoxylate Metabolism: 1, 1
- Glycogen Metabolism: 1, 1
- Nitrite metabolism: 1, 1
- Terpenoid backbone biosynthesis: 1, 1
- Inositol phosphate metabolism: 1, 1
- Nicotinate and nicotinamide metabolism: 1, 1
- Nitrate Reduction Pathway: 1, 0
- Aromatic Acid Breakdown: 1, 1
- Sulfur metabolism: 1, 0
- Vitamins and Cofactor Biosynthesis: 1, 1
- Vitamin B6 metabolism: 1, 1
- Cofactor Metabolism: 1, 0
- Glycogen and sucrose metabolism: 1, 1
- Glyoxylate and dicarboxylate metabolism: 1, 0
- FUM transport: 1, 1
- Lipopolysaccharide biosynthesis: 1, 1
- Cofactor and Prosthetic Group Metabolism: 1, 3

Biomass reaction Biomass reaction: 0.000215957 10-Formyltetrahydrofolate + 0.497466 L-Alanine + 0.000215957 S-Adenosyl-L-methionine + 0.286451 L-Arginine + 0.233442 L-Asparagine + 0.233442 L-Aspartate + 52.4155 ATP + 0.00504062 Calcium + 0.00504062 Chloride + 0.000557809 Coenzyme A + 9.68419e-05 Co2+ + 0.129292 CTP + 0.000686609 Cu2+ + 0.0886878 L-Cysteine + 0.0253397 DATP + 0.0261638 DCTP + 0.0261638 DGTP + 0.0253397 DTTP + 0.000215957 Flavin adenine dinucleotide oxidized + 0.00650293 Fe2+ + 0.00756142 Fe3+ + 0.254849 L-Glutamine + 0.254849 L-Glutamate + 0.59329 Glycine + 0.208303 GTP + 47.0666 H2O + 0.0917461 L-Histidine + 0.281354 L-Isoleucine + 0.189029 Potassium + 0.436303 L-Leucine + 0.332324 L-Lysine + 0.148832 L-Methionine + 0.00840103 Magnesium + 0.000215957 5,10-Methylenetetrahydrofolate + 0.000669178 Mn2+ + 9.68419e-05 Menaquinol 8 + 0.00177318 Nicotinamide adenine dinucleotide + 0.000432883 Nicotinamide adenine dinucleotide phosphate + 0.179414 L-Phenylalanine + 0.214074 L-Proline + 0.000215957 Pyridoxal 5'-phosphate + 0.000215957 Riboflavin + 0.208977 L-Serine + 0.004201 Sulfate + 0.000215957 5,6,7,8-Tetrahydrofolate + 0.000215957 Thiamine diphosphate + 0.245675 L-Threonine + 0.0550478 L-Tryptophan + 0.133541 L-Tyrosine + 0.0968419 Undecaprenyl-diphospho-N-acetylmuramoyl-(N-acetylglucosamine)-L-ala-D-glu-meso-2,6-diaminopimeloyl-D-ala-D-ala + 0.139553 UTP + 0.409798 L-Valine + 0.000330231 Zinc => 52.2462 ADP + 52.2462 H+ + 52.242 Phosphate + 0.749462 Diphosphate